SRR9206441.asm1 (Gibbons-Lab/2021_microbiome_course_data): Energy Metabolism
Organism: an organism or community that the file does not name
4 reactions and 3 genes.
The model file names no subsystems; reactions are grouped by the subsystem or pathway that their identifiers have in BiGG, VMH, KEGG or MetaCyc, so a group may be only a fragment of its pathway.

- 2 Ferrocytochrome C [cytosol] + 4 H+ [cytosol] + 0.5 O2 [cytosol] → 2 Ferricytochrome c [cytosol] + H2O [cytosol] + 2 H+ [periplasm]. Cytochrome-c oxidase (2 protons translocated) periplasm (EC 1.9.3.1), no gene assigned. MetaNetX MNXR138189.
- Ferricytochrome c + Ferrocytochrome c C42H53FeN8O6S2 ⇌ Ferricytochrome b + Ferrocytochrome C in the cytosol. Cytochrome b Cytochrome c electron transfer, encoded by k141_2210_1. MetaNetX MNXR138199.
- 2 Ferricytochrome b [cytosol] + Menaquinol 8 [cytosol] → 2 Ferrocytochrome c C42H53FeN8O6S2 [cytosol] + 2 H+ [periplasm] + Menaquinone 8 [cytosol]. Cytochrome b Menaquinone oxidoreductase, no gene assigned. MetaNetX MNXR97034.
- FADH2 + Menaquinone 8 → FAD + Menaquinol 8 in the cytosol. Menaquinone:FAD oxidoreductase, encoded by k141_1878_5 or (k141_1878_5 and k141_1878_6). MetaNetX MNXR99213.

Genes: k141_2210_1, k141_1878_5, k141_1878_6